Path2Models BMID000000140206: Pentose and glucuronate interconversions
Organism: Cytophaga hutchinsonii (strain ATCC 33406 / NCIMB 9469)
4 reactions and 8 genes.
The model assigns no subsystems; reactions are grouped by the KEGG pathway of their KEGG reaction, so a group may be only a fragment of its pathway. Arrows are two-way because the pipeline did not curate directions.

1. D-Ribulose-5-phosphate 3-epimerase (MNXR4653_i), EC 5.1.3.1
   D-xylulose 5-phosphate(2-) ⇌ D-ribulose 5-phosphate(2-)  (intracellular)
   Genes: CHU_1605 or MetaCyc_GJ83_1602_MONOMER

2. UDP-glucose:NAD+ 6-oxidoreductase (MNXR24865_i), EC 1.1.1.22
   H2O + UDP-D-glucose(2-) + 2 NAD(+) ⇌ 3 H(+) + 2 NADH(2-) + UDP-alpha-D-glucuronate(3-)  (intracellular)
   Genes: CHU_0901 or CHU_3394 or MetaCyc_GJ83_903_MONOMER or MetaCyc_GJ83_3390_MONOMER

3. 2,5-dioxopentanoate:NADP+ 5-oxidoreductase (MNXR5727_i), EC 1.2.1.-, 1.2.1.26, 1.2.1.3
   H2O + NADP(+) + 2,5-dioxopentanoate ⇌ 2 H(+) + 2-oxoglutarate + NADPH  (intracellular)
   Genes: CHU_0053

4. UTP:alpha-D-glucose-1-phosphate uridylyltransferase (MNXR37123_i), EC 2.7.7.9
   H(+) + diphosphate(3-) + UDP-D-glucose(2-) ⇌ H(+) + UTP (3-) + alpha-D-glucose 1-phosphate(2-)  (intracellular)
   Genes: MetaCyc_GJ83_3386_MONOMER